Lactobacillus rhamnosus strain Lrh33 (Tjmoutinho/Lactobacillus), a genome-scale metabolic model of Lacticaseibacillus rhamnosus: subsystems with one or two reactions
The model file names no subsystems; reactions are grouped by the subsystem or pathway that their identifiers have in BiGG, VMH, KEGG or MetaCyc, so a group may be only a fragment of its pathway.

Limonene and pinene degradation
1. trans-2-Methyl-5-isopropylhexa-2,5-dienal dehydrogenase, EC 1.2.1.-
   H2O + NAD + trans-2-Methyl-5-isopropylhexa-2,5-dienal <=> NADH + 2 H+ + trans-2-Methyl-5-isopropylhexa-2,5-dienoic acid  (cytosol)
   Genes: 47715_._171_._peg_._2825
2. cis-2-Methyl-5-isopropylhexa-2,5-dienal dehydrogenase, EC 1.2.1.-
   H2O + NAD + cis-2-Methyl-5-isopropylhexa-2,5-dienal <=> NADH + 2 H+ + cis-2-Methyl-5-isopropylhexa-2,5-dienoic acid  (cytosol)
   Genes: 47715_._171_._peg_._2825

S-adenosyl-L-methionine cycle I
1. S-ribosylhomocysteine lyase, EC 4.4.1.21
   S-Ribosylhomocysteine => Homocysteine + 4-5-dihydroxy-2-3-pentanedione  (cytosol)
   Genes: 47715_._171_._peg_._1156

superpathway of purines degradation in plants
1. Guanosine aminohydrolase, EC 3.5.4.15
   H2O + H+ + Guanosine <=> NH3 + Xanthosine  (cytosol)
   Genes: 47715_._171_._peg_._2545

glycerol-3-phosphate to cytochrome bo oxidase electron transfer
1. sn-glycerol 3-phosphate:ubiquinone-8 oxidoreductase, EC 1.1.5.3, 1.1.99.5
   Glycerol-3-phosphate + Ubiquinone-8 => Glycerone-phosphate + Ubiquinol-8  (cytosol)
   Genes: 47715_._171_._peg_._2648
2. anaerobic glycerol-3-phosphate dehydrogenase, EC 1.1.5.3, 1.1.99.5
   Glycerol-3-phosphate + 2-Demethylmenaquinone 8 <=> Glycerone-phosphate + 2-Demethylmenaquinol 8  (cytosol)
   Genes: 47715_._171_._peg_._2648

superpathway of (Kdo)2-lipid A biosynthesis
1. D-arabinose-5-phosphate aldose-ketose-isomerase, EC 5.3.1.13
   D-Arabinose5-phosphate <=> D-Ribulose5-phosphate  (cytosol)
   Genes: 47715_._171_._peg_._1934

(aminomethyl)phosphonate degradation
1. diphosphate phosphohydrolase, EC 3.6.1.1
   H2O + PPi => 2 Phosphate + H+  (cytosol)
   Genes: 47715_._171_._peg_._2559

beta-Alanine metabolism
1. N-Acetyl-beta-alanine amidohydrolase, EC 3.5.1.21
   H2O + N-Acetyl-beta-alanine <=> Acetate + beta-Alanine  (cytosol)
   Genes: 47715_._171_._peg_._1088 or 47715_._171_._peg_._2657
2. beta-alanyl-CoA ammonia-lyase (acryloyl-CoA-forming), EC 4.3.1.6
   beta-Alanyl-CoA <=> NH3 + Acrylyl-CoA  (cytosol)
   Genes: 47715_._171_._peg_._1899

Phosphonate and phosphinate metabolism
1. CTP:ethanolamine-phosphate cytidylyltransferase, EC 2.7.7.14
   CTP + Ciliatine <=> PPi + H+ + CMPciliatine  (cytosol)
   Genes: 47715_._171_._peg_._1612

2-deoxy-D-glucose 6-phosphate degradation
1. 2-deoxy-D-gluconate 3-dehydrogenase, EC 1.1.1.125
   NAD + 2-Deoxy-D-gluconate <=> NADH + H+ + 3-Dehydro-2-deoxy-D-gluconate  (cytosol)
   Genes: 47715_._171_._peg_._1933

pyruvate fermentation to opines
1. N-(D-1-carboxyethyl)-beta-alanine:NAD+ oxidoreductase (beta-alanine-forming), EC 1.5.1.26
   H2O + NAD + beta-Alanopine <=> NADH + Pyruvate + H+ + beta-Alanine  (cytosol)
   Genes: 47715_._171_._peg_._1416

Fatty Acid Degradation
1. Acetyl-CoA:acetyl-CoA C-acetyltransferase, EC 2.3.1.9
   2 Acetyl-CoA <=> CoA + Acetoacetyl-CoA  (cytosol)
   Genes: 47715_._171_._peg_._1352 or 47715_._171_._peg_._1352
2. primary_alcohol:NAD+ oxidoreductase, EC 1.1.1.1, 1.1.1.71
   NAD + 1-Alcohol <=> NADH + H+ + RCHO  (cytosol)
   Genes: 47715_._171_._peg_._1163 or 47715_._171_._peg_._1949

Steroid biosynthesis
1. rxn07312, EC 2.1.1.41
   S-Adenosyl-L-methionine + Cycloartenol <=> S-Adenosyl-homocysteine + H+ + 24-Methylenecycloartanol  (cytosol)
   Genes: 47715_._171_._peg_._1417
2. S-Adenosyl-L-methionine:zymosterol C-methyltransferase, EC 2.1.1.41
   S-Adenosyl-L-methionine + Zymosterol <=> S-Adenosyl-homocysteine + H+ + Fecosterol  (cytosol)
   Genes: 47715_._171_._peg_._1417

fructan biosynthesis
1. sucrose:sucrose 1'-beta-D-fructosyltransferase, EC 2.4.1.99
   2 Sucrose <=> D-Glucose + 1F-beta-D-Fructosylsucrose  (cytosol)
   Genes: 47715_._171_._peg_._1675 or 47715_._171_._peg_._2655

glycerol degradation I
1. glycerol transport in/out via diffusion reversible
   Glycerol [cytosol] <=> Glycerol [extracellular]
   Genes: 47715_._171_._peg_._2332 or 47715_._171_._peg_._2647

citrate lyase activation
1. ATP:3'-dephospho-CoA 5-triphosphoribosyltransferase, EC 2.4.2.52, 2.7.8.25
   ATP + Dephospho-CoA <=> Adenine + 2'-(5''-triphosphoribosyl)-3'-dephospho-CoA  (cytosol)
   Genes: 47715_._171_._peg_._251

Clavulanic acid biosynthesis
1. rxn03762, EC 2.5.1.66
   L-Arginine + Glyceraldehyde3-phosphate <=> Phosphate + H+ + L-N2-(2-Carboxyethyl)arginine  (cytosol)
   Genes: 47715_._171_._peg_._2893

Aminobenzoate degradation
1. Acylamide aminohydrolase, EC 3.5.1.4
   H2O + Benzamide => NH3 + Benzoate  (cytosol)
   Genes: 47715_._171_._peg_._3238

Synthesis and degradation of ketone bodies
1. acetyl-CoA:acetoacetyl-CoA C-acetyltransferase (thioester-hydrolysing, carboxymethyl-forming), EC 2.3.3.10, 4.1.3.5
   H2O + Acetyl-CoA + Acetoacetyl-CoA => CoA + H+ + HMG-CoA  (cytosol)
   Genes: 47715_._171_._peg_._1354

Arachidonic acid metabolism
1. Glutathione: 15-HPETE oxidoreductase, EC 1.11.1.9
   2 GSH + 15(S)-HPETE <=> H2O + Oxidized glutathione + 15(S)-HETE  (cytosol)
   Genes: 47715_._171_._peg_._1185
2. Glutathione: 5-HPETE oxidoreductase, EC 1.11.1.9
   2 GSH + 5(S)-HPETE <=> H2O + Oxidized glutathione + 5-HETE  (cytosol)
   Genes: 47715_._171_._peg_._1185

Ether lipid metabolism
1. rxn07261, EC 2.7.8.1
   CMP + 2 H+ + Plasmenylethanolamine <=> CDPethanolamine + 1-Alkenyl-2-acylglycerol  (cytosol)
   Genes: 47715_._171_._peg_._694
2. CDPethanolamine:1-alkyl-2-acylglycerol ethanolaminephosphotransferase, EC 2.7.8.1
   CDPethanolamine + 1-Alkyl-2-acylglycerol <=> CMP + 2 H+ + 1-Alkyl-2-acylglycerophosphoethanolamine  (cytosol)
   Genes: 47715_._171_._peg_._694

Lipoic acid metabolism
1. ATP:lipoate adenylyltransferase, EC 2.7.7.63
   ATP + Lipoate <=> PPi + Lipoyl-AMP  (cytosol)
   Genes: 47715_._171_._peg_._1273

succinoglycan biosynthesis
1. UDP galactose:undecaprenyl-phosphate galactose phosphotransferase, EC 2.7.8.6
   UDP-galactose + Undecaprenylphosphate <=> UMP + alpha-D-Galactosyl-diphosphoundecaprenol  (cytosol)
   Genes: 47715_._171_._peg_._1528 or 47715_._171_._peg_._2678

Selenocompound metabolism
1. selenophosphate:L-seryl-tRNASec selenium transferase, EC 2.9.1.1
   H+ + Selenophosphate + L-Seryl-tRNA(Sec) <=> Phosphate + L-Selenocysteinyl-tRNA(Sec)  (cytosol)
   Genes: 47715_._171_._peg_._1605 or 47715_._171_._peg_._504

Polycyclic aromatic hydrocarbon degradation
1. rxn03921, EC 1.2.1.-
   H2O + NAD + 1-Hydroxy-2-naphthaldehyde <=> NADH + 2 H+ + 1-Hydroxy-2-naphthoate  (cytosol)
   Genes: 47715_._171_._peg_._2825
2. 2-formylbenzoate:NAD+ oxidoreductase, EC 1.2.1.78
   H2O + NAD + o-Formylbenzoic acid <=> NADH + 2 H+ + Phthalate  (cytosol)
   Genes: 47715_._171_._peg_._2825

Flavone and flavonol biosynthesis
1. S-Adenosyl-L-methionine:5,7,4'-trihydroxyflavone 4'-O-methyltransferase, EC 2.1.1.75
   S-Adenosyl-L-methionine + Apigenin <=> S-Adenosyl-homocysteine + H+ + Acacetin  (cytosol)
   Genes: 47715_._171_._peg_._2691

rubber biosynthesis
1. Farnesyl diphosphate:Isopentenyl diphosphate farnesyl cistransferase, EC 2.5.1.-
   Isopentenyldiphosphate + Farnesyldiphosphate => PPi + H+ + trans,trans,cis-Geranylgeranyl diphosphate  (cytosol)
   Genes: 47715_._171_._peg_._2834

Nitrogen metabolism
1. nitrite:NADP+ oxidoreductase, EC 1.7.1.2, 1.7.1.3
   H2O + NADP + Nitrite <=> NADPH + H+ + Nitrate  (cytosol)
   Genes: 47715_._171_._peg_._1202

sophoraflavanone G biosynthesis
1. dimethylallyl-diphosphate:leachianone-G 2''-dimethylallyltransferase, EC 2.5.1.71
   DMAPP + Leachianone G <=> PPi + H+ + Sophoraflavanone G  (cytosol)
   Genes: 47715_._171_._peg_._1872 or 47715_._171_._peg_._892

glycerol degradation V
1. Phosphoenolpyruvate:glycerone phosphotransferase, EC 2.7.1.121
   Phosphoenolpyruvate + Glycerone <=> Pyruvate + Glycerone-phosphate  (cytosol)
   Genes: 47715_._171_._peg_._1329 or 47715_._171_._peg_._1329 or 47715_._171_._peg_._1328 or 47715_._171_._peg_._1327

heterolactic fermentation
1. rxn11040, EC 1.1.1.343, 1.1.1.44
   NAD + 6-Phospho-D-gluconate <=> NADH + CO2 + D-Ribulose5-phosphate  (cytosol)
   Genes: 47715_._171_._peg_._1623 or 47715_._171_._peg_._1624 or 47715_._171_._peg_._2136

ATP biosynthesis
1. F(1)-ATPase, EC 3.6.3.14, 7.1.2.2
   ADP [cytosol] + Phosphate [cytosol] + 4 H+ [extracellular] <=> H2O [cytosol] + ATP [cytosol] + 3 H+ [cytosol]
   Genes: 47715_._171_._peg_._241 and 47715_._171_._peg_._242 and 47715_._171_._peg_._244 and 47715_._171_._peg_._245 and 47715_._171_._peg_._246

D-Alanine metabolism
1. alanine racemase, EC 5.1.1.1
   L-Alanine <=> D-Alanine  (cytosol)
   Genes: 47715_._171_._peg_._300 or 47715_._171_._peg_._2119
2. D-AlanineD-Alanine ligase (ADP-forming), EC 6.3.2.4
   ATP + 2 D-Alanine => ADP + Phosphate + H+ + Ala-Ala  (cytosol)

Lipopolysaccharide biosynthesis
1. CTP:3-deoxy-D-manno-octulosonate cytidylyltransferase, EC 2.7.7.38
   CTP + KDO => PPi + H+ + CMP-KDO  (cytosol)
   Genes: 47715_._171_._peg_._2835

superpathway of methylglyoxal degradation
1. D-lactate dehydrogenase, EC 1.1.-.-, 1.1.2.4, 1.1.5.-
   D-Lactate + Ubiquinone-8 => Pyruvate + Ubiquinol-8  (cytosol)
   Genes: 47715_._171_._peg_._1221 or 47715_._171_._peg_._2782 or 47715_._171_._peg_._3255

aerobic respiration I (cytochrome c)
1. dihydronicotinamide adenine dinucleotide-coenzyme Q reductase, EC 1.6.5.2, 1.6.5.3, 1.6.5.9
   NADH + H+ + Ubiquinone-8 => NAD + Ubiquinol-8  (cytosol)
   Genes: 47715_._171_._peg_._2890

dibenzothiophene desulfurization
1. 2'-hydroxybiphenyl-2-sulfinate sulfohydrolase, EC 3.13.1.3
   H2O + 2'-Hydroxybiphenyl-2-sulfinate <=> Sulfite + 2-Biphenylol  (cytosol)
   Genes: 47715_._171_._peg_._1946

lactose degradation II
1. 3-Ketolactose galactohydrolase, EC 3.2.1.23
   H2O + 3-Ketolactose <=> beta-D-Glucose + 3-Keto-beta-D-galactose  (cytosol)
   Genes: 47715_._171_._peg_._1087

Carotenoid biosynthesis
1. violaxanthin-neoxanthin isomerase (epoxide-opening), EC 5.3.99.9
   Violaxanthin <=> Neoxanthin  (cytosol)
   Genes: 47715_._171_._peg_._1450 or 47715_._171_._peg_._209
2. violaxanthin-neoxanthin isomerase (epoxide-opening), EC 5.3.99.9
   9'-cis-Neoxanthin <=> 9-cis-Violaxanthin  (cytosol)
   Genes: 47715_._171_._peg_._1450 or 47715_._171_._peg_._209

Cyanoamino acid metabolism
1. (Z)-phenylacetaldehyde-oxime hydro-lyase, EC 4.99.1.7
   (Z)-Phenylacetaldehyde oxime <=> H2O + Benzyl cyanide  (cytosol)
   Genes: 47715_._171_._peg_._300

ophiobolin F biosynthesis
1. geranylgeranyl-diphosphate:isopentenyl-diphosphate transtransferase, EC 2.5.1.81
   Isopentenyldiphosphate + Geranylgeranyl diphosphate => PPi + H+ + pendp  (cytosol)
   Genes: (47715_._171_._peg_._3164 or 47715_._171_._peg_._773) or 47715_._171_._peg_._774

Metabolism of xenobiotics by cytochrome P450
1. Trichloroethanol:NAD+ oxidoreductase, EC 1.1.1.1
   NADH + H+ + Chloral hydrate <=> H2O + NAD + Trichloroethanol  (cytosol)
   Genes: 47715_._171_._peg_._1163 or 47715_._171_._peg_._1949

Glycosphingolipid biosynthesis - ganglio series
1. CMP-N-acetylneuraminate:alpha-N-acetylneuraminyl-2,3-beta-D-galactoside alpha-2,8-N-acetylneuraminyltransferase, EC 2.4.99.8
   CMP-N-acetylneuraminate + GM3 <=> CMP + H+ + GD3  (cytosol)
   Genes: 47715_._171_._peg_._2585
2. D-Galactosyl-N-acetyl-D-galactosaminyl-(N-acetylneuraminyl)-D- galactosyl-D-glucosylceramide galactohydrolase, EC 3.2.1.23
   H2O + GM1 <=> Galactose + GM2  (cytosol)
   Genes: 47715_._171_._peg_._1087

Benzoate degradation
1. 4-Carboxymuconolactone carboxy-lyase, EC 4.1.1.44
   H+ + 4-Carboxymuconolactone => CO2 + 3-oxoadipate-enol-lactone  (cytosol)
   Genes: 47715_._171_._peg_._1043 or 47715_._171_._peg_._1044
2. 4-hydroxybenzoate,NADPH:oxygen oxidoreductase (1-hydroxylating, decarboxylating), EC 1.14.13.64
   H2O + NADP + CO2 + Quinol => NADPH + O2 + 2 H+ + 4-Hydroxybenzoate  (cytosol)

long-chain fatty acid activation
1. acyl-coenzyme A ligase, EC 6.2.1.3
   ATP + CoA + ocdca => PPi + AMP + H+ + strcoa  (cytosol)
   Genes: 47715_._171_._peg_._2351
2. acyl-coenzyme A ligase, EC 6.2.1.3
   ATP + CoA + Myristic acid => PPi + AMP + H+ + Myristoyl-CoA  (cytosol)
   Genes: 47715_._171_._peg_._2351

vicianin bioactivation
1. rxn02604, EC 3.2.1.119
   Mandelonitrile + Vicianose <=> H2O + (R)-Vicianin  (cytosol)
   Genes: 47715_._171_._peg_._1921

L-lysine biosynthesis V
1. rxn04658, EC 1.2.1.-
   NADPH + H+ + N2-Acetyl-L-aminoadipyl-delta-phosphate => NADP + Phosphate + N2-Acetyl-L-aminoadipate semialdehyde  (cytosol)
   Genes: 47715_._171_._peg_._2825

superpathway of cytosolic glycolysis (plants), pyruvate dehydrogenase and TCA cycle
1. 2-Oxoglutarate dehydrogenase complex, EC 1.2.1.M9, 1.2.4.2, 1.8.1.4
   NAD + CoA + 2-Oxoglutarate <=> NADH + CO2 + Succinyl-CoA  (cytosol)
   Genes: 47715_._171_._peg_._1852

Drug metabolism - other enzymes
1. 5-fluorouridine monophosphate:diphosphate phospho-alpha-D-ribosyl-transferase, EC 2.4.2.10
   PRPP + 5-FU <=> PPi + 5-Fluorouridine monophosphate  (cytosol)
   Genes: 47715_._171_._peg_._1250
2. 5'-deoxy-5-fluorocytidine aminohydrolase, EC 3.5.4.5
   H2O + H+ + 5'-Deoxy-5-fluorocytidine <=> NH3 + Doxifluridine  (cytosol)
   Genes: 47715_._171_._peg_._2582

Styrene degradation
1. AMID5, EC 3.5.1.4
   H2O + Acrylamide => NH3 + Acrylate  (cytosol)
   Genes: 47715_._171_._peg_._3238

C5-Branched dibasic acid metabolism
1. methyloxaloacetate carboxy-lyase (2-oxobutanoate-forming), EC 4.1.1.3
   CO2 + 2-Oxobutyrate <=> H+ + Methyloxaloacetate  (cytosol)
   Genes: 47715_._171_._peg_._1133
2. (3S)-citramalyl-CoA hydro-lyase (itaconyl-CoA-forming), EC 4.2.1.56
   L-Citramalyl-CoA <=> H2O + Itaconyl-CoA  (cytosol)
   Genes: 47715_._171_._peg_._1976

Tyrosine metabolism
1. 4-Hydroxyphenylpyruvate:oxygen oxidoreductase (decarboxylating), EC 1.2.3.13
   O2 + 2 p-hydroxyphenylpyruvate <=> 2 CO2 + 2 4-Hydroxyphenylacetate  (cytosol)
   Genes: 47715_._171_._peg_._1355 or 47715_._171_._peg_._1356 or 47715_._171_._peg_._1458
2. 3,4-Dihydroxyphenylethyleneglycol:NAD+ oxidoreductase, EC 1.1.1.1
   NAD + 3,4-Dihydroxyphenylethyleneglycol <=> NADH + H+ + 3,4-Dihydroxymandelaldehyde  (cytosol)
   Genes: 47715_._171_._peg_._1163 or 47715_._171_._peg_._1949

sedoheptulose bisphosphate bypass
1. ATP:Sedoheptulose 7-phosphate 1-phosphotransferase, EC 2.7.1.11
   ATP + Sedoheptulose7-phosphate <=> ADP + H+ + Sedoheptulose 1,7-bisphosphate  (cytosol)
   Genes: 47715_._171_._peg_._145 or 47715_._171_._peg_._1033

Polyketide sugar unit biosynthesis
1. dTDP-4-amino-4,6-dideoxy-D-glucose ammonia-lyase(dTDP-3-oxo-4,6-dideoxy-D-glucose-forming), EC 4.3.1.-
   dTDP-4-amino-4,6-dideoxy-D-glucose <=> NH3 + dTDP-3-oxo-4,6-dideoxy-D-glucose  (cytosol)
   Genes: 47715_._171_._peg_._1887

pentose phosphate pathway (oxidative branch) I
1. D-glucose-6-phosphate:NADP+ 1-oxidoreductase, EC 1.1.1.363, 1.1.1.49
   NADP + D-glucose-6-phosphate <=> NADPH + H+ + 6-phospho-D-glucono-1-5-lactone  (cytosol)
   Genes: 47715_._171_._peg_._1165

2'-deoxymugineic acid phytosiderophore biosynthesis
1. S-adenosyl-L-methionine:S-adenosyl-L-methionine 3-amino-3-carboxypropyltransferase, EC 2.5.1.43
   3 S-Adenosyl-L-methionine <=> 4 H+ + 3 5-Methylthioadenosine + Nicotianamine  (cytosol)
   Genes: 47715_._171_._peg_._668

superpathway of pentose and pentitol degradation
1. D-Arabinonate hydro-lyase, EC 4.2.1.5
   D-Arabinonate <=> H2O + 2-Dehydro-3-deoxy-D-xylonate  (cytosol)
   Genes: 47715_._171_._peg_._1332

poly(ribitol phosphate) wall teichoic acid biosynthesis I (B. subtilis)
1. UDP-N-acetyl-D-mannosamine:N-acetyl-beta-D-glucosaminyldiphosphoundecaprenol beta-1,4-N-acetylmannosaminyltransferase, EC 2.4.1.187
   UDP-N-acetyl-D-mannosamine + Undecaprenyl diphospho N-acetyl-glucosamine => UDP + N-Acetyl-beta-D-mannosaminyl-1,4-N-acetyl-D- glucosaminyldiphosphoundecaprenol  (cytosol)

glycine betaine biosynthesis IV (from glycine)
1. S-adenosyl-L-methionine:N,N-dimethylglycine N-methyltransferase, EC 2.1.1.-, 2.1.1.157, 2.1.1.161
   S-Adenosyl-homocysteine + H+ + BET => S-Adenosyl-L-methionine + Dimethylglycine  (cytosol)
2. S-adenosyl-L-methionine:sarcosine N-methyltransferase, EC 2.1.1.-, 2.1.1.156, 2.1.1.157
   S-Adenosyl-homocysteine + H+ + Dimethylglycine => S-Adenosyl-L-methionine + Sarcosine  (cytosol)

superpathway of chorismate metabolism
1. 1,4-dihydroxy-2-naphthoate octaprenyltransferase, EC 2.5.1.74
   1-4-Dihydroxy-2-naphthoate + Farnesylfarnesylgeraniol => CO2 + PPi + 2-Demethylmenaquinol 8  (cytosol)
2. S-adenosylmethione:2-demthylmenaquinole methyltransferase (menaquinone 8), EC 2.1.1.163
   S-Adenosyl-L-methionine + 2-Demethylmenaquinol 8 => S-Adenosyl-homocysteine + H+ + Menaquinol 8  (cytosol)

L-leucine degradation I
1. 4-methyl-2-oxopentanoate:NAD+ oxidoreductase (CoA-mehtylpropanoylating), EC 1.2.1.25
   NAD + CoA + 4MOP => NADH + CO2 + Isovaleryl-CoA  (cytosol)

enterobacterial common antigen biosynthesis
1. UDP-N-acetyl-D-glucosamine:undecaprenyl-phosphate N-acetyl-D-glucosamine phosphotransferase, EC 2.7.8.33
   UDP-N-acetylglucosamine + Undecaprenylphosphate => UMP + Undecaprenyl diphospho N-acetyl-glucosamine  (cytosol)

L-isoleucine degradation I
1. (S)-3-methyl-2-oxopentanoate:NAD+ 2-oxidoreductase (CoA-methylbutanoylating), EC 1.2.1.-, 1.2.1.25
   NAD + CoA + 3MOP => NADH + CO2 + 2-Methylbutyryl-CoA  (cytosol)